One subsystem of Brevinemataceae_MAG_02__testmultiplegenomes_RAST_fbamodel_SEED_model (TheMEMOLab/SalmonMicrobialGenomeAtlas_SMGA), a genome-scale metabolic model of an organism or community that the file does not name: 13 reactions and 6 genes.
The model file names no subsystems; reactions are grouped by the subsystem or pathway that their identifiers have in BiGG, VMH, KEGG or MetaCyc, so a group may be only a fragment of its pathway.

reaction | equation | compartment | EC | gene rule | PMID
1-Deoxy-D-xylulose-5-phosphate isomeroreductase | NADP + 2-C-methyl-D-erythritol4-phosphate <-> NADPH + H+ + 1-deoxy-D-xylulose5-phosphate | cytosol_0 | 1.1.1.267 | Brevinemataceae_MAG_02__testmultiplegenomes.RAST.CDS.62 or Brevinemataceae_MAG_02__testmultiplegenomes.RAST.CDS.774 | -
CTP: 2-C-Methyl-D-erythritol 4-phosphate cytidylyltransferase | CTP + 2-C-methyl-D-erythritol4-phosphate -> PPi + 4--cytidine5-diphospho-2-C-methyl-D-erythritol | cytosol_0 | 2.7.7.60 | Brevinemataceae_MAG_02__testmultiplegenomes.RAST.CDS.496 | -
ATP 4 Cytidine 5 diphospho 2 C methyl D erythritol 2 phosphotransferase | ATP + 4--cytidine5-diphospho-2-C-methyl-D-erythritol -> ADP + H+ + 2-phospho-4--cytidine5-diphospho-2-C-methyl-D-erythritol | cytosol_0 | 2.7.1.148 | Brevinemataceae_MAG_02__testmultiplegenomes.RAST.CDS.871 | -
2 Phospho 4 cytidine 5 diphospho 2 C methyl D erythritol CMP lyase cyclizing | 2-phospho-4--cytidine5-diphospho-2-C-methyl-D-erythritol <-> CMP + 2-C-methyl-D-erythritol2-4-cyclodiphosphate | cytosol_0 | 4.6.1.12 | Brevinemataceae_MAG_02__testmultiplegenomes.RAST.CDS.1010 | -
Mevalonate NADP plus oxidoreductase CoA acylating | 2 H+ + 2 NADPH + HMG-CoA -> CoA + Mevalonic acid + 2 NADP | cytosol_0 | 1.1.1.34 | unknown gene | -
ATP:(R)-mevalonate 5-phosphotransferase | Mevalonic acid + ATP -> ADP + H+ + 5-phosphomevalonate | cytosol_0 | 2.7.1.36 | unknown gene | -
ATP:(R)-5-phosphomevalonate phosphotransferase | H+ + 5-phosphomevalonate + ATP -> 5-diphosphomevalonate + ADP | cytosol_0 | 2.7.4.2 | unknown gene | -
ATP R 5 diphosphomevalonate carboxy lyase adding ATP isopentenyl diphosphate forming | ATP + 5-diphosphomevalonate -> Isopentenyldiphosphate + Phosphate + ADP + CO2 | cytosol_0 | 4.1.1.33 | unknown gene | -
Isopentenyl-diphosphate delta3-delta2-isomerase | Isopentenyldiphosphate <-> DMAPP | cytosol_0 | 5.3.3.2 | Brevinemataceae_MAG_02__testmultiplegenomes.RAST.CDS.818 | -
Dimethylallyl-diphosphate:isopentenyl-diphosphate | Isopentenyldiphosphate + DMAPP -> PPi + H+ + Geranyldiphosphate | cytosol_0 | 2.5.1.1 | unknown gene | -
Geranyl-diphosphate:isopentenyl-diphosphate geranyltrans-transferase | Isopentenyldiphosphate + Geranyldiphosphate -> Farnesyldiphosphate + PPi + H+ | cytosol_0 | 2.5.1.10 | unknown gene | -
Undecaprenyl diphosphate synthase | Farnesyldiphosphate + 8 Isopentenyldiphosphate -> 8 PPi + Bactoprenyl diphosphate + 8 H+ | cytosol_0 | 2.5.1.31 | unknown gene | -
(2E,6E)-farnesyl-diphosphate:isopentenyl-diphosphate farnesyltranstransferase (adding 4 isopentenyl units) | Farnesyldiphosphate + 4 Isopentenyldiphosphate -> all-trans-Heptaprenyl diphosphate + 4 H+ + 4 PPi | cytosol_0 | 2.5.1.30 | unknown gene | -

Subsystem: Terpenoid backbone biosynthesis